annotated_genome (rafaefarrukh/BSc_Thesis): Glycine, serine and threonine metabolism
Organism: an organism or community that the file does not name
6 reactions and 2 genes.
The model file names no subsystems; reactions are grouped by the subsystem or pathway that their identifiers have in BiGG, VMH, KEGG or MetaCyc, so a group may be only a fragment of its pathway.

1. 3-Phospho-D-glycerate:NAD+ 2-oxidoreductase (rxn01101_c0), EC 1.1.1.95
   NAD + 3-Phosphoglycerate ⇌ NADH + H+ + 3-Phosphonooxypyruvate  (cytosol)
   Genes: BHNFPM_03751_gene

2. Trimethylaminoacetate:L-homosysteine S-methyltransferase (rxn02028_c0), EC 2.1.1.5
   Homocysteine + BET → L-Methionine + Dimethylglycine  (cytosol)
   Genes: BHNFPM_01330_gene

3. S-Adenosyl-L-methionine:glycine N-methyltransferase (rxn00270_c0), EC 2.1.1.20, 2.1.1.156, 2.1.1.162
   S-Adenosyl-homocysteine + H+ + Sarcosine → S-Adenosyl-L-methionine + Glycine  (cytosol)

4. Succinyl-CoA:glycine C-succinyl-transferase(decarboxylating) (rxn00599_c0), EC 2.3.1.37
   Glycine + H+ + Succinyl-CoA → CoA + CO2 + 5-Aminolevulinate  (cytosol)

5. L-threonine acetaldehyde-lyase (glycine-forming) (rxn00541_c0), EC 4.1.2.5
   Glycine + Acetaldehyde → L-Threonine  (cytosol)

6. L-Homoserine:NADP+ oxidoreductase (rxn01302_c0), EC 1.1.1.3
   L-Homoserine + NADP → NADPH + H+ + L-Aspartate4-semialdehyde  (cytosol)

Genes: BHNFPM_03751_gene, BHNFPM_01330_gene